Metabolic pathways - Jatropha curcas (Barbados nut) (part 13 of 13)
KEGG pathway jcu01100
Organism: Jatropha curcas (Barbados nut) (Eukaryotes > Plants > Eudicots > Spurge family)
Derived from the reference map by orthology, which does not show that the pathway is active here.

[Other genes on the map]
105646604: chlorophyll a-b binding protein CP29.1, chloroplastic [K08915]
LHCB5 (105634395): chlorophyll a-b binding protein CP26, chloroplastic [K08916]
LHCB6 (105643981): LOW QUALITY PROTEIN: chlorophyll a-b binding protein CP24 10A, chloroplastic [K08917]
FAD2 (105646514): omega-6 fatty acid desaturase, endoplasmic reticulum isozyme 2 [K10256; EC 1.14.19.6, 1.14.19.22]
105650891: LOW QUALITY PROTEIN: bifunctional desaturase/conjugase FADX [K10256; EC 1.14.19.6, 1.14.19.22]
105649011: probable NADH dehydrogenase [ubiquinone] 1 alpha subcomplex subunit 12 [K11352]
MEE4 (105638465): NADH dehydrogenase [ubiquinone] 1 alpha subcomplex subunit 13-B [K11353]
105635154: chlorophyll a-b binding protein 7, chloroplastic [K14172]
105647070: photosystem I subunit O [K14332]
FUT13 (105646728): alpha-(1,4)-fucosyltransferase [K14412; EC 2.4.1.65]
GALT1 (105630449): beta-1,3-galactosyltransferase GALT1 [K14413; EC 2.4.1.-]
105644072: beta-1,3-galactosyltransferase GALT1 [K14413; EC 2.4.1.-]
105641951: probable isoprenylcysteine alpha-carbonyl methylesterase ICMEL1 isoform X1 [K15889; EC 3.1.1.-]
105646821: isoprenylcysteine alpha-carbonyl methylesterase ICME isoform X1 [K15889; EC 3.1.1.-]
105647363: putative membrane-bound O-acyltransferase C24H6.01c [K25162]

[Modules complete in this genome]
Lysine biosynthesis, DAP aminotransferase pathway, aspartate => lysine (M00527)
Tocopherol/tocotorienol biosynthesis, homogentisate + phytyl/geranylgeranyl-PP => tocopherol/tocotorienol (M00112)
Jasmonic acid biosynthesis (M00113)
Valine/isoleucine biosynthesis, pyruvate => valine / 2-oxobutanoate => isoleucine (M00019)
Serine biosynthesis, glycerate-3P => serine (M00020)
Cysteine biosynthesis, serine => cysteine (M00021)
Shikimate pathway, phosphoenolpyruvate + erythrose-4P => chorismate (M00022)
GABA (gamma-Aminobutyrate) shunt (M00027)
Riboflavin biosynthesis, plants and bacteria, GTP => riboflavin/FMN/FAD (M00125)
Tetrahydrofolate biosynthesis, GTP => THF (M00126)
Ethylene biosynthesis, methionine => ethylene (M00368)
C10-C20 isoprenoid biosynthesis, bacteria (M00364)
C10-C20 isoprenoid biosynthesis, plants (M00366)
Histidine biosynthesis, PRPP => histidine (M00026)
Ornithine biosynthesis, glutamate => ornithine (M00028)
Pyrimidine degradation, uracil => beta-alanine, thymine => 3-aminoisobutanoate (M00046)
Adenine ribonucleotide biosynthesis, IMP => ADP,ATP (M00049)
Guanine ribonucleotide biosynthesis, IMP => GDP,GTP (M00050)
Pyrimidine ribonucleotide biosynthesis, UMP => UDP/UTP,CDP/CTP (M00052)
Inositol phosphate metabolism, Ins(1,3,4)P3 => phytate (M00132)
Polyamine biosynthesis, arginine => ornithine => putrescine (M00134)
Deoxyribonucleotide biosynthesis, ADP/GDP/CDP/UDP => dATP/dGTP/dCTP/dUTP (M00053)
Methionine salvage pathway (M00034)
Leucine degradation, leucine => acetoacetate + acetyl-CoA (M00036)
Tyrosine biosynthesis, chorismate => arogenate => tyrosine (M00040)
beta-Oxidation, acyl-CoA synthesis (M00086)
Flavanone biosynthesis, phenylalanine => naringenin (M00137)
Flavonoid biosynthesis, naringenin => pelargonidin (M00138)
Monolignol biosynthesis, phenylalanine/tyrosine => monolignol (M00039)
Tyrosine degradation, tyrosine => homogentisate (M00044)
Castasterone biosynthesis, plants, campesterol => castasterone (M00371)
NAD(P)H:quinone oxidoreductase, chloroplasts and cyanobacteria (M00145)
Citrate cycle, first carbon oxidation, oxaloacetate => 2-oxoglutarate (M00010)
Glyoxylate cycle (M00012)
Glycolysis, core module involving three-carbon compounds (M00002)
Gluconeogenesis, oxaloacetate => fructose-6P (M00003)
Pentose phosphate pathway (Pentose phosphate cycle) (M00004)
PRPP biosynthesis, ribose-5P => PRPP (M00005)
Pentose phosphate pathway, oxidative phase, glucose-6P => ribulose-5P (M00006)
Glycolysis (Embden-Meyerhof pathway), glucose => pyruvate (M00001)
Abscisic acid biosynthesis, plants, 9'-cis-neoxanthin/9-cis-violaxanthin => abscisic acid (M00372)
Glutathione biosynthesis, glutamate => glutathione (M00118)
Fatty acid elongation in endoplasmic reticulum (M00415)
Pentose phosphate pathway, non-oxidative phase, fructose-6P => ribose-5P (M00007)
Proline biosynthesis, glutamate => proline (M00015)
Methionine biosynthesis, aspartate => homoserine => methionine (M00017)
Threonine biosynthesis, aspartate => homoserine => threonine (M00018)
Coenzyme A biosynthesis, pantothenate => CoA (M00120)
Biotin biosynthesis, pimeloyl-ACP/CoA => biotin (M00123)
C5 isoprenoid biosynthesis, mevalonate pathway (M00095)
C5 isoprenoid biosynthesis, non-mevalonate pathway (M00096)
Lycopene biosynthesis, geranylgeranyl-PP => lycopene (M00097)
Acylglycerol degradation (M00098)
Sphingosine biosynthesis (M00099)
Sphingosine degradation (M00100)
C4-dicarboxylic acid cycle, phosphoenolpyruvate carboxykinase type (M00170)
C4-dicarboxylic acid cycle, NAD - malic enzyme type (M00171)
C4-dicarboxylic acid cycle, NADP - malic enzyme type (M00172)
UDP-Glc biosynthesis, Glc => UDP-Glc (M00549)
Betaine biosynthesis, choline => betaine (M00555)
Glycine cleavage system (M00621)
Assimilatory nitrate reduction, nitrate => ammonia (M00531)
Photorespiration (M00532)
N-glycosylation by oligosaccharyltransferase (M00072)
N-glycan precursor trimming (M00073)
Isoleucine biosynthesis, threonine => 2-oxobutanoate => isoleucine (M00570)
F-type ATPase, prokaryotes and chloroplasts (M00157)
Leucine biosynthesis, 2-oxoisovalerate => 2-oxoisocaproate (M00432)
Pectin degradation (M00081)
Fatty acid biosynthesis, initiation (M00082)
Fatty acid biosynthesis, elongation (M00083)
Photosystem II (M00161)
CAM (Crassulacean acid metabolism), dark (M00168)
Pyruvate oxidation, pyruvate => acetyl-CoA (M00307)
beta-Oxidation (M00087)
Triacylglycerol biosynthesis (M00089)
Phosphatidylethanolamine (PE) biosynthesis, ethanolamine => PE (M00092)
Ceramide biosynthesis (M00094)
Photosystem I (M00163)
Reductive pentose phosphate cycle (Calvin cycle) (M00165)
CAM (Crassulacean acid metabolism), light (M00169)
Glycogen biosynthesis, glucose-1P => glycogen/starch (M00854)
Lipoic acid biosynthesis, plants and bacteria, octanoyl-ACP => dihydrolipoyl-E2/H (M00881)
Molybdenum cofactor biosynthesis, GTP => molybdenum cofactor (M00880)
UDP-GlcNAc biosynthesis, eukaryotes, Fru-6P => UDP-GlcNAc (M00892)
Phenylalanine biosynthesis, chorismate => arogenate => phenylalanine (M00910)
Pyrimidine deoxyribonucleotide biosynthesis, UDP => dTTP (M00938)
Gibberellin A12 biosynthesis, plants, GAPP => GA12 (M00927)
Flavanone biosynthesis, p-coumaroyl-CoA => liquiritigenin (M00940)
Proline degradation, proline => glutamate (M00970)
Proline metabolism (M00972)
Phylloquinone biosynthesis, chorismate (+ phytyl-PP) => phylloquinol (M00932)
Plastoquinone biosynthesis, homogentisate + solanesyl-PP => plastoquinol (M00933)
Pyridoxal phosphate biosynthesis, R5P + glyceraldehyde-3P + glutamine => pyridoxal-P (M00916)
Thiamine biosynthesis, plants, AIR (+ NAD+) => TMP/thiamine/TPP (M00897)
Thiamine salvage pathway, HMP/HET => TMP (M00899)
Melatonin biosynthesis, plants, tryptophan => serotonin => melatonin (M00936)
Gibberellin A4/A1 biosynthesis, plants, GA12/GA53 => GA4/GA1 (M00928)
UDP-L-Ara biosynthesis, L-Ala => UDP-L-Ala (M00998)
GDP-L-Fuc biosynthesis, GDP-Man => GDP-L-Fuc (M01016)
UDP-Xyl/L-Ara biosynthesis, UDP-Glc => UDP-Xyl => UDP-L-Ala (M00997)
Lutein biosynthesis, plants, lycopene => lutein (M01040)
UDP-GlcA/GalA biosynthesis, UDP-Glc => UDP-GlcA => UDP-GalA (M00999)
Sulfoquinovosyldiacylglycerol (SQDG) biosynthesis, glucose-1P => SQDG (M01048)
UDP-L-Rha biosynthesis, UDP-Glc => UDP-L-Rha (M01021)
UDP-GlcA biosynthesis, myo-inositol => GlcA => UDP-GlcA (M00994)
Xanthophyll cycle (M01046)
UDP-GlcNAc biosynthesis, GlcNAc => UDP-GlcNAc (M01003)
GDP-Man biosynthesis, Man => GDP-Man (M01015)
Zeaxanthin biosynthesis, lycopene => beta-carotene => zeaxanthin (M01045)
GDP-L-Fuc biosynthesis, L-Fuc => GDP-L-Fuc (M01001)
GDP-Man biosynthesis, Fru-6P => GDP-Man (M01000)

[Related pathways]
Glycolysis / Gluconeogenesis; Citrate cycle (TCA cycle); Pentose phosphate pathway; Pentose and glucuronate interconversions; Fructose and mannose metabolism; Galactose metabolism; Ascorbate and aldarate metabolism; Fatty acid biosynthesis; Fatty acid elongation; Fatty acid degradation; Cutin, suberine and wax biosynthesis; Steroid biosynthesis; Ubiquinone and other terpenoid-quinone biosynthesis; Oxidative phosphorylation; Photosynthesis; Photosynthesis - antenna proteins; Arginine biosynthesis; Purine metabolism; Caffeine metabolism; Pyrimidine metabolism; Alanine, aspartate and glutamate metabolism; Glycine, serine and threonine metabolism; Monobactam biosynthesis; Cysteine and methionine metabolism; Valine, leucine and isoleucine degradation; Valine, leucine and isoleucine biosynthesis; Lysine biosynthesis; Lysine degradation; Arginine and proline metabolism; Histidine metabolism; Tyrosine metabolism; Phenylalanine metabolism; Tryptophan metabolism; Phenylalanine, tyrosine and tryptophan biosynthesis; beta-Alanine metabolism; Taurine and hypotaurine metabolism; Phosphonate and phosphinate metabolism; Selenocompound metabolism; Cyanoamino acid metabolism; D-Amino acid metabolism; Glutathione metabolism; Starch and sucrose metabolism; N-Glycan biosynthesis; Other glycan degradation; Various types of N-glycan biosynthesis; Other types of O-glycan biosynthesis; Amino sugar and nucleotide sugar metabolism; Glycosaminoglycan degradation; Exopolysaccharide biosynthesis; Glycerolipid metabolism; Inositol phosphate metabolism; Glycosylphosphatidylinositol (GPI)-anchor biosynthesis; Glycerophospholipid metabolism; Ether lipid metabolism; Arachidonic acid metabolism; Linoleic acid metabolism; alpha-Linolenic acid metabolism; Sphingolipid metabolism; Glycosphingolipid biosynthesis - lacto and neolacto series; Glycosphingolipid biosynthesis - globo and isoglobo series; Glycosphingolipid biosynthesis - ganglio series; Pyruvate metabolism; Glyoxylate and dicarboxylate metabolism; Propanoate metabolism; Butanoate metabolism; C5-Branched dibasic acid metabolism; One carbon pool by folate; Carbon fixation by Calvin cycle; Thiamine metabolism; Riboflavin metabolism; Vitamin B6 metabolism; Nicotinate and nicotinamide metabolism; Pantothenate and CoA biosynthesis; Biotin metabolism; Lipoic acid metabolism; Folate biosynthesis; Porphyrin metabolism; Terpenoid backbone biosynthesis; Monoterpenoid biosynthesis; Diterpenoid biosynthesis; Brassinosteroid biosynthesis; Carotenoid biosynthesis; Zeatin biosynthesis; Sesquiterpenoid and triterpenoid biosynthesis; Nitrogen metabolism; Sulfur metabolism; Phenylpropanoid biosynthesis; Flavonoid biosynthesis; Isoflavonoid biosynthesis; Flavone and flavonol biosynthesis; Isoquinoline alkaloid biosynthesis; Tropane, piperidine and pyridine alkaloid biosynthesis; Betalain biosynthesis; Glucosinolate biosynthesis; Biosynthesis of various plant secondary metabolites; Biosynthesis of unsaturated fatty acids
